Pathway: Cytoskeleton in muscle cells - Micromonospora sp. FIMYZ51
KEGG pathway micf04820
Organism: Micromonospora sp. FIMYZ51 (Prokaryotes > Bacteria > Actinomycetota > Micromonospora)
The steps and any description are KEGG's general ones. This genome's genes are matched to them by orthology.
Only part of this genome's gene assignments is listed here.
Class: Cellular Processes > Cell motility

Genes:
- eno (QQG74_02485): enolase 1/2/3 [K01689; EC 4.2.1.11]
- eno (QQG74_04655): enolase 1/2/3 [K01689; EC 4.2.1.11]
